One subsystem of output_orthofinder_from_LF82 (PaulineGHG/aucomana), a genome-scale metabolic model of an organism or community that the file does not name: 4 reactions and 4 genes.

1. glucose-6-phosphate 1-dehydrogenase
   D-glucopyranose 6-phosphate + NADP+ => 6-phospho D-glucono-1,5-lactone + NADPH + H+  (cytosol)
   Genes: SF1862

2. Isocitrate dehydrogenase [NadP]
   D-threo-isocitrate + NADP+ <=> 2-oxoglutarate + CO2 + NADPH  (cytosol)
   Genes: SF1155

3. inorganic polyphosphate/ATP-Nad kinase
   NAD+ + ATP => H+ + NADP+ + ADP  (cytosol)
   Genes: SF2674

4. aldehyde dehydrogenase B
   acetaldehyde + NADP+ + H2O => acetate + NADPH + 2 H+  (cytosol)
   Genes: SF3626

Subsystem: NAD/NADP-NADH/NADPH cytosolic interconversion (yeast)